SRR22360816_bin.25 (ParkinsonLab/Chicken_microbiome): Calvin-Benson-Bassham cycle
Organism: an organism or community that the file does not name
6 reactions and 3 genes.

1. D-fructose-1,6-bisphosphate D-glyceraldehyde-3-phosphate-lyase (glycerone-phosphate-forming) (rxn00786_c0), EC 4.1.2.13, 4.1.2.7
   D-fructose-1,6-bisphosphate <-> Glycerone-phosphate + Glyceraldehyde3-phosphate  (cytosol)
   Genes: k141_49777_10012_9092

2. D-glyceraldehyde-3-phosphate aldose-ketose-isomerase (rxn00747_c0), EC 5.3.1.1
   Glyceraldehyde3-phosphate <-> Glycerone-phosphate  (cytosol)
   Genes: k141_90737_3575_4318

3. Sedoheptulose 1,7-bisphosphate D-glyceraldehyde-3-phosphate-lyase (rxn01334_c0), EC 4.1.2.13, 4.1.2.7
   Sedoheptulose 1,7-bisphosphate <-> Glycerone-phosphate + D-Erythrose4-phosphate  (cytosol)
   Genes: k141_49777_10012_9092

4. D-Fructose 1-phosphate D-glyceraldehyde-3-phosphate-lyase (rxn01870_c0), EC 4.1.2.13, 4.1.2.7
   D-fructose-1-phosphate <-> Glycerone-phosphate + D-Glyceraldehyde  (cytosol)
   Genes: k141_49777_10012_9092

5. beta-D-fructose-1,6-bisphosphate D-glyceraldehyde-3-phosphate-lyase (glycerone-phosphate-forming) (rxn15116_c0), EC 4.1.2.13, 4.1.2.7
   1,6-di-O-phosphonato-beta-D-fructofuranose <-> Glycerone-phosphate + Glyceraldehyde3-phosphate  (cytosol)
   Genes: k141_49777_10012_9092

6. ATP:3-phospho-D-glycerate 1-phosphotransferase (rxn01100_c0), EC 2.7.2.3
   ATP + 3-Phosphoglycerate <-> ADP + 1,3-Bisphospho-D-glycerate  (cytosol)
   Genes: k141_90737_1106_2287